ViNE_precursor (diCenzo-GC/ViNE_Reconstruction): antheraxanthin and violaxanthin biosynthesis
Organism: an organism or community that the file does not name
42 reactions and 56 genes.

1. zeaxanthin epoxidase
   Leave_PROTON + Leave_OXYGEN-MOLECULE + Leave_NADH + Leave_CPD1F-130 -> Leave_NAD + Leave_WATER + Leave_CPD1F-131  (H)
   Genes: Leave_MtrunA17Chr5g0402211 or Leave_MtrunA17Chr3g0118801 or Leave_MtrunA17Chr4g0010391 or Leave_MtrunA17Chr4g0077081 or Leave_MtrunA17Chr5g0399671 or Leave_MtrunA17Chr5g0399661

2. zeaxanthin epoxidase
   Leave_PROTON + Leave_OXYGEN-MOLECULE + Leave_NADH + Leave_CPD1F-131 -> Leave_NAD + Leave_WATER + Leave_CPD1F-133  (H)
   Genes: Leave_MtrunA17Chr5g0402211 or Leave_MtrunA17Chr3g0118801 or Leave_MtrunA17Chr4g0010391 or Leave_MtrunA17Chr4g0077081 or Leave_MtrunA17Chr5g0399671 or Leave_MtrunA17Chr5g0399661

3. violaxanthin de-epoxidase
   Leave_ASCORBATE + Leave_CPD1F-133 -> Leave_WATER + Leave_L-DEHYDRO-ASCORBATE + Leave_CPD1F-131  (H)
   Genes: Leave_MtrunA17Chr8g0383291 or Leave_MtrunA17Chr7g0275111

4. zeaxanthin epoxidase
   Leave_PROTON + Leave_OXYGEN-MOLECULE + Leave_NADPH + Leave_CPD1F-131 -> Leave_WATER + Leave_NADP + Leave_CPD1F-133  (H)
   Genes: Leave_MtrunA17Chr5g0402211 or Leave_MtrunA17Chr3g0118801 or Leave_MtrunA17Chr4g0010391 or Leave_MtrunA17Chr4g0077081 or Leave_MtrunA17Chr5g0399671 or Leave_MtrunA17Chr5g0399661

5. violaxanthin de-epoxidase
   Leave_ASCORBATE + Leave_CPD1F-131 -> Leave_WATER + Leave_L-DEHYDRO-ASCORBATE + Leave_CPD1F-130  (H)
   Genes: Leave_MtrunA17Chr8g0383291 or Leave_MtrunA17Chr7g0275111

6. zeaxanthin epoxidase
   Leave_PROTON + Leave_OXYGEN-MOLECULE + Leave_NADPH + Leave_CPD1F-130 -> Leave_WATER + Leave_NADP + Leave_CPD1F-131  (H)
   Genes: Leave_MtrunA17Chr5g0402211 or Leave_MtrunA17Chr3g0118801 or Leave_MtrunA17Chr4g0010391 or Leave_MtrunA17Chr4g0077081 or Leave_MtrunA17Chr5g0399671 or Leave_MtrunA17Chr5g0399661

7. zeaxanthin epoxidase
   Root_PROTON + Root_OXYGEN-MOLECULE + Root_NADH + Root_CPD1F-130 -> Root_NAD + Root_WATER + Root_CPD1F-131  (H)
   Genes: Root_MtrunA17Chr5g0402211 or Root_MtrunA17Chr3g0118801 or Root_MtrunA17Chr4g0010391 or Root_MtrunA17Chr4g0077081 or Root_MtrunA17Chr5g0399671 or Root_MtrunA17Chr5g0399661

8. zeaxanthin epoxidase
   Root_PROTON + Root_OXYGEN-MOLECULE + Root_NADH + Root_CPD1F-131 -> Root_NAD + Root_WATER + Root_CPD1F-133  (H)
   Genes: Root_MtrunA17Chr5g0402211 or Root_MtrunA17Chr3g0118801 or Root_MtrunA17Chr4g0010391 or Root_MtrunA17Chr4g0077081 or Root_MtrunA17Chr5g0399671 or Root_MtrunA17Chr5g0399661

9. violaxanthin de-epoxidase
   Root_ASCORBATE + Root_CPD1F-133 -> Root_WATER + Root_L-DEHYDRO-ASCORBATE + Root_CPD1F-131  (H)
   Genes: Root_MtrunA17Chr8g0383291 or Root_MtrunA17Chr7g0275111

10. zeaxanthin epoxidase
   Root_PROTON + Root_OXYGEN-MOLECULE + Root_NADPH + Root_CPD1F-131 -> Root_WATER + Root_NADP + Root_CPD1F-133  (H)
   Genes: Root_MtrunA17Chr5g0402211 or Root_MtrunA17Chr3g0118801 or Root_MtrunA17Chr4g0010391 or Root_MtrunA17Chr4g0077081 or Root_MtrunA17Chr5g0399671 or Root_MtrunA17Chr5g0399661

11. violaxanthin de-epoxidase
   Root_ASCORBATE + Root_CPD1F-131 -> Root_WATER + Root_L-DEHYDRO-ASCORBATE + Root_CPD1F-130  (H)
   Genes: Root_MtrunA17Chr8g0383291 or Root_MtrunA17Chr7g0275111

12. zeaxanthin epoxidase
   Root_PROTON + Root_OXYGEN-MOLECULE + Root_NADPH + Root_CPD1F-130 -> Root_WATER + Root_NADP + Root_CPD1F-131  (H)
   Genes: Root_MtrunA17Chr5g0402211 or Root_MtrunA17Chr3g0118801 or Root_MtrunA17Chr4g0010391 or Root_MtrunA17Chr4g0077081 or Root_MtrunA17Chr5g0399671 or Root_MtrunA17Chr5g0399661

13. zeaxanthin epoxidase
   NoduleI_PROTON + NoduleI_OXYGEN-MOLECULE + NoduleI_NADH + NoduleI_CPD1F-130 -> NoduleI_WATER + NoduleI_NAD + NoduleI_CPD1F-131  (H)
   Genes: NoduleI_MtrunA17Chr5g0402211 or NoduleI_MtrunA17Chr3g0118801 or NoduleI_MtrunA17Chr4g0010391 or NoduleI_MtrunA17Chr4g0077081 or NoduleI_MtrunA17Chr5g0399671 or NoduleI_MtrunA17Chr5g0399661

14. zeaxanthin epoxidase
   NoduleI_PROTON + NoduleI_OXYGEN-MOLECULE + NoduleI_NADH + NoduleI_CPD1F-131 -> NoduleI_WATER + NoduleI_NAD + NoduleI_CPD1F-133  (H)
   Genes: NoduleI_MtrunA17Chr5g0402211 or NoduleI_MtrunA17Chr3g0118801 or NoduleI_MtrunA17Chr4g0010391 or NoduleI_MtrunA17Chr4g0077081 or NoduleI_MtrunA17Chr5g0399671 or NoduleI_MtrunA17Chr5g0399661

15. violaxanthin de-epoxidase
   NoduleI_ASCORBATE + NoduleI_CPD1F-133 -> NoduleI_WATER + NoduleI_L-DEHYDRO-ASCORBATE + NoduleI_CPD1F-131  (H)
   Genes: NoduleI_MtrunA17Chr8g0383291 or NoduleI_MtrunA17Chr7g0275111

16. zeaxanthin epoxidase
   NoduleI_PROTON + NoduleI_OXYGEN-MOLECULE + NoduleI_NADPH + NoduleI_CPD1F-131 -> NoduleI_WATER + NoduleI_NADP + NoduleI_CPD1F-133  (H)
   Genes: NoduleI_MtrunA17Chr5g0402211 or NoduleI_MtrunA17Chr3g0118801 or NoduleI_MtrunA17Chr4g0010391 or NoduleI_MtrunA17Chr4g0077081 or NoduleI_MtrunA17Chr5g0399671 or NoduleI_MtrunA17Chr5g0399661

17. violaxanthin de-epoxidase
   NoduleI_ASCORBATE + NoduleI_CPD1F-131 -> NoduleI_WATER + NoduleI_L-DEHYDRO-ASCORBATE + NoduleI_CPD1F-130  (H)
   Genes: NoduleI_MtrunA17Chr8g0383291 or NoduleI_MtrunA17Chr7g0275111

18. zeaxanthin epoxidase
   NoduleI_PROTON + NoduleI_OXYGEN-MOLECULE + NoduleI_NADPH + NoduleI_CPD1F-130 -> NoduleI_WATER + NoduleI_NADP + NoduleI_CPD1F-131  (H)
   Genes: NoduleI_MtrunA17Chr5g0402211 or NoduleI_MtrunA17Chr3g0118801 or NoduleI_MtrunA17Chr4g0010391 or NoduleI_MtrunA17Chr4g0077081 or NoduleI_MtrunA17Chr5g0399671 or NoduleI_MtrunA17Chr5g0399661

19. zeaxanthin epoxidase
   NoduleIId_PROTON + NoduleIId_OXYGEN-MOLECULE + NoduleIId_NADH + NoduleIId_CPD1F-130 -> NoduleIId_WATER + NoduleIId_NAD + NoduleIId_CPD1F-131  (H)
   Genes: NoduleIId_MtrunA17Chr5g0402211 or NoduleIId_MtrunA17Chr3g0118801 or NoduleIId_MtrunA17Chr4g0010391 or NoduleIId_MtrunA17Chr4g0077081 or NoduleIId_MtrunA17Chr5g0399671 or NoduleIId_MtrunA17Chr5g0399661

20. zeaxanthin epoxidase
   NoduleIId_PROTON + NoduleIId_OXYGEN-MOLECULE + NoduleIId_NADH + NoduleIId_CPD1F-131 -> NoduleIId_WATER + NoduleIId_NAD + NoduleIId_CPD1F-133  (H)
   Genes: NoduleIId_MtrunA17Chr5g0402211 or NoduleIId_MtrunA17Chr3g0118801 or NoduleIId_MtrunA17Chr4g0010391 or NoduleIId_MtrunA17Chr4g0077081 or NoduleIId_MtrunA17Chr5g0399671 or NoduleIId_MtrunA17Chr5g0399661

21. violaxanthin de-epoxidase
   NoduleIId_ASCORBATE + NoduleIId_CPD1F-133 -> NoduleIId_WATER + NoduleIId_L-DEHYDRO-ASCORBATE + NoduleIId_CPD1F-131  (H)
   Genes: NoduleIId_MtrunA17Chr8g0383291 or NoduleIId_MtrunA17Chr7g0275111

22. zeaxanthin epoxidase
   NoduleIId_PROTON + NoduleIId_OXYGEN-MOLECULE + NoduleIId_NADPH + NoduleIId_CPD1F-131 -> NoduleIId_WATER + NoduleIId_NADP + NoduleIId_CPD1F-133  (H)
   Genes: NoduleIId_MtrunA17Chr5g0402211 or NoduleIId_MtrunA17Chr3g0118801 or NoduleIId_MtrunA17Chr4g0010391 or NoduleIId_MtrunA17Chr4g0077081 or NoduleIId_MtrunA17Chr5g0399671 or NoduleIId_MtrunA17Chr5g0399661

23. violaxanthin de-epoxidase
   NoduleIId_ASCORBATE + NoduleIId_CPD1F-131 -> NoduleIId_WATER + NoduleIId_L-DEHYDRO-ASCORBATE + NoduleIId_CPD1F-130  (H)
   Genes: NoduleIId_MtrunA17Chr8g0383291 or NoduleIId_MtrunA17Chr7g0275111

24. zeaxanthin epoxidase
   NoduleIId_PROTON + NoduleIId_OXYGEN-MOLECULE + NoduleIId_NADPH + NoduleIId_CPD1F-130 -> NoduleIId_WATER + NoduleIId_NADP + NoduleIId_CPD1F-131  (H)
   Genes: NoduleIId_MtrunA17Chr5g0402211 or NoduleIId_MtrunA17Chr3g0118801 or NoduleIId_MtrunA17Chr4g0010391 or NoduleIId_MtrunA17Chr4g0077081 or NoduleIId_MtrunA17Chr5g0399671 or NoduleIId_MtrunA17Chr5g0399661

25. zeaxanthin epoxidase
   NoduleIIp_PROTON + NoduleIIp_OXYGEN-MOLECULE + NoduleIIp_NADH + NoduleIIp_CPD1F-130 -> NoduleIIp_WATER + NoduleIIp_NAD + NoduleIIp_CPD1F-131  (H)
   Genes: NoduleIIp_MtrunA17Chr5g0402211 or NoduleIIp_MtrunA17Chr3g0118801 or NoduleIIp_MtrunA17Chr4g0010391 or NoduleIIp_MtrunA17Chr4g0077081 or NoduleIIp_MtrunA17Chr5g0399671 or NoduleIIp_MtrunA17Chr5g0399661

26. zeaxanthin epoxidase
   NoduleIIp_PROTON + NoduleIIp_OXYGEN-MOLECULE + NoduleIIp_NADH + NoduleIIp_CPD1F-131 -> NoduleIIp_WATER + NoduleIIp_NAD + NoduleIIp_CPD1F-133  (H)
   Genes: NoduleIIp_MtrunA17Chr5g0402211 or NoduleIIp_MtrunA17Chr3g0118801 or NoduleIIp_MtrunA17Chr4g0010391 or NoduleIIp_MtrunA17Chr4g0077081 or NoduleIIp_MtrunA17Chr5g0399671 or NoduleIIp_MtrunA17Chr5g0399661

27. violaxanthin de-epoxidase
   NoduleIIp_ASCORBATE + NoduleIIp_CPD1F-133 -> NoduleIIp_WATER + NoduleIIp_L-DEHYDRO-ASCORBATE + NoduleIIp_CPD1F-131  (H)
   Genes: NoduleIIp_MtrunA17Chr8g0383291 or NoduleIIp_MtrunA17Chr7g0275111

28. zeaxanthin epoxidase
   NoduleIIp_PROTON + NoduleIIp_OXYGEN-MOLECULE + NoduleIIp_NADPH + NoduleIIp_CPD1F-131 -> NoduleIIp_WATER + NoduleIIp_NADP + NoduleIIp_CPD1F-133  (H)
   Genes: NoduleIIp_MtrunA17Chr5g0402211 or NoduleIIp_MtrunA17Chr3g0118801 or NoduleIIp_MtrunA17Chr4g0010391 or NoduleIIp_MtrunA17Chr4g0077081 or NoduleIIp_MtrunA17Chr5g0399671 or NoduleIIp_MtrunA17Chr5g0399661

29. violaxanthin de-epoxidase
   NoduleIIp_ASCORBATE + NoduleIIp_CPD1F-131 -> NoduleIIp_WATER + NoduleIIp_L-DEHYDRO-ASCORBATE + NoduleIIp_CPD1F-130  (H)
   Genes: NoduleIIp_MtrunA17Chr8g0383291 or NoduleIIp_MtrunA17Chr7g0275111

30. zeaxanthin epoxidase
   NoduleIIp_PROTON + NoduleIIp_OXYGEN-MOLECULE + NoduleIIp_NADPH + NoduleIIp_CPD1F-130 -> NoduleIIp_WATER + NoduleIIp_NADP + NoduleIIp_CPD1F-131  (H)
   Genes: NoduleIIp_MtrunA17Chr5g0402211 or NoduleIIp_MtrunA17Chr3g0118801 or NoduleIIp_MtrunA17Chr4g0010391 or NoduleIIp_MtrunA17Chr4g0077081 or NoduleIIp_MtrunA17Chr5g0399671 or NoduleIIp_MtrunA17Chr5g0399661

31. zeaxanthin epoxidase
   NoduleIZ_PROTON + NoduleIZ_OXYGEN-MOLECULE + NoduleIZ_NADH + NoduleIZ_CPD1F-130 -> NoduleIZ_WATER + NoduleIZ_NAD + NoduleIZ_CPD1F-131  (H)
   Genes: NoduleIZ_MtrunA17Chr5g0402211 or NoduleIZ_MtrunA17Chr3g0118801 or NoduleIZ_MtrunA17Chr4g0010391 or NoduleIZ_MtrunA17Chr4g0077081 or NoduleIZ_MtrunA17Chr5g0399671 or NoduleIZ_MtrunA17Chr5g0399661

32. zeaxanthin epoxidase
   NoduleIZ_PROTON + NoduleIZ_OXYGEN-MOLECULE + NoduleIZ_NADH + NoduleIZ_CPD1F-131 -> NoduleIZ_WATER + NoduleIZ_NAD + NoduleIZ_CPD1F-133  (H)
   Genes: NoduleIZ_MtrunA17Chr5g0402211 or NoduleIZ_MtrunA17Chr3g0118801 or NoduleIZ_MtrunA17Chr4g0010391 or NoduleIZ_MtrunA17Chr4g0077081 or NoduleIZ_MtrunA17Chr5g0399671 or NoduleIZ_MtrunA17Chr5g0399661

33. violaxanthin de-epoxidase
   NoduleIZ_ASCORBATE + NoduleIZ_CPD1F-133 -> NoduleIZ_WATER + NoduleIZ_L-DEHYDRO-ASCORBATE + NoduleIZ_CPD1F-131  (H)
   Genes: NoduleIZ_MtrunA17Chr8g0383291 or NoduleIZ_MtrunA17Chr7g0275111

34. zeaxanthin epoxidase
   NoduleIZ_PROTON + NoduleIZ_OXYGEN-MOLECULE + NoduleIZ_NADPH + NoduleIZ_CPD1F-131 -> NoduleIZ_WATER + NoduleIZ_NADP + NoduleIZ_CPD1F-133  (H)
   Genes: NoduleIZ_MtrunA17Chr5g0402211 or NoduleIZ_MtrunA17Chr3g0118801 or NoduleIZ_MtrunA17Chr4g0010391 or NoduleIZ_MtrunA17Chr4g0077081 or NoduleIZ_MtrunA17Chr5g0399671 or NoduleIZ_MtrunA17Chr5g0399661

35. violaxanthin de-epoxidase
   NoduleIZ_ASCORBATE + NoduleIZ_CPD1F-131 -> NoduleIZ_WATER + NoduleIZ_L-DEHYDRO-ASCORBATE + NoduleIZ_CPD1F-130  (H)
   Genes: NoduleIZ_MtrunA17Chr8g0383291 or NoduleIZ_MtrunA17Chr7g0275111

36. zeaxanthin epoxidase
   NoduleIZ_PROTON + NoduleIZ_OXYGEN-MOLECULE + NoduleIZ_NADPH + NoduleIZ_CPD1F-130 -> NoduleIZ_WATER + NoduleIZ_NADP + NoduleIZ_CPD1F-131  (H)
   Genes: NoduleIZ_MtrunA17Chr5g0402211 or NoduleIZ_MtrunA17Chr3g0118801 or NoduleIZ_MtrunA17Chr4g0010391 or NoduleIZ_MtrunA17Chr4g0077081 or NoduleIZ_MtrunA17Chr5g0399671 or NoduleIZ_MtrunA17Chr5g0399661

37. zeaxanthin epoxidase
   NoduleIII_PROTON + NoduleIII_OXYGEN-MOLECULE + NoduleIII_NADH + NoduleIII_CPD1F-130 -> NoduleIII_WATER + NoduleIII_NAD + NoduleIII_CPD1F-131  (H)
   Genes: NoduleIII_MtrunA17Chr5g0402211 or NoduleIII_MtrunA17Chr3g0118801 or NoduleIII_MtrunA17Chr4g0010391 or NoduleIII_MtrunA17Chr4g0077081 or NoduleIII_MtrunA17Chr5g0399671 or NoduleIII_MtrunA17Chr5g0399661

38. zeaxanthin epoxidase
   NoduleIII_PROTON + NoduleIII_OXYGEN-MOLECULE + NoduleIII_NADH + NoduleIII_CPD1F-131 -> NoduleIII_WATER + NoduleIII_NAD + NoduleIII_CPD1F-133  (H)
   Genes: NoduleIII_MtrunA17Chr5g0402211 or NoduleIII_MtrunA17Chr3g0118801 or NoduleIII_MtrunA17Chr4g0010391 or NoduleIII_MtrunA17Chr4g0077081 or NoduleIII_MtrunA17Chr5g0399671 or NoduleIII_MtrunA17Chr5g0399661

39. violaxanthin de-epoxidase
   NoduleIII_ASCORBATE + NoduleIII_CPD1F-133 -> NoduleIII_WATER + NoduleIII_L-DEHYDRO-ASCORBATE + NoduleIII_CPD1F-131  (H)
   Genes: NoduleIII_MtrunA17Chr8g0383291 or NoduleIII_MtrunA17Chr7g0275111

40. zeaxanthin epoxidase
   NoduleIII_PROTON + NoduleIII_OXYGEN-MOLECULE + NoduleIII_NADPH + NoduleIII_CPD1F-131 -> NoduleIII_WATER + NoduleIII_NADP + NoduleIII_CPD1F-133  (H)
   Genes: NoduleIII_MtrunA17Chr5g0402211 or NoduleIII_MtrunA17Chr3g0118801 or NoduleIII_MtrunA17Chr4g0010391 or NoduleIII_MtrunA17Chr4g0077081 or NoduleIII_MtrunA17Chr5g0399671 or NoduleIII_MtrunA17Chr5g0399661

41. violaxanthin de-epoxidase
   NoduleIII_ASCORBATE + NoduleIII_CPD1F-131 -> NoduleIII_WATER + NoduleIII_L-DEHYDRO-ASCORBATE + NoduleIII_CPD1F-130  (H)
   Genes: NoduleIII_MtrunA17Chr8g0383291 or NoduleIII_MtrunA17Chr7g0275111

42. zeaxanthin epoxidase
   NoduleIII_PROTON + NoduleIII_OXYGEN-MOLECULE + NoduleIII_NADPH + NoduleIII_CPD1F-130 -> NoduleIII_WATER + NoduleIII_NADP + NoduleIII_CPD1F-131  (H)
   Genes: NoduleIII_MtrunA17Chr5g0402211 or NoduleIII_MtrunA17Chr3g0118801 or NoduleIII_MtrunA17Chr4g0010391 or NoduleIII_MtrunA17Chr4g0077081 or NoduleIII_MtrunA17Chr5g0399671 or NoduleIII_MtrunA17Chr5g0399661

Genes: Leave_MtrunA17Chr5g0402211, Leave_MtrunA17Chr3g0118801, Leave_MtrunA17Chr4g0010391, Leave_MtrunA17Chr4g0077081, Leave_MtrunA17Chr5g0399671, Leave_MtrunA17Chr5g0399661, Leave_MtrunA17Chr8g0383291, Leave_MtrunA17Chr7g0275111, Root_MtrunA17Chr5g0402211, Root_MtrunA17Chr3g0118801, Root_MtrunA17Chr4g0010391, Root_MtrunA17Chr4g0077081, Root_MtrunA17Chr5g0399671, Root_MtrunA17Chr5g0399661, Root_MtrunA17Chr8g0383291, Root_MtrunA17Chr7g0275111, NoduleI_MtrunA17Chr5g0402211, NoduleI_MtrunA17Chr3g0118801, NoduleI_MtrunA17Chr4g0010391, NoduleI_MtrunA17Chr4g0077081, NoduleI_MtrunA17Chr5g0399671, NoduleI_MtrunA17Chr5g0399661, NoduleI_MtrunA17Chr8g0383291, NoduleI_MtrunA17Chr7g0275111, NoduleIId_MtrunA17Chr5g0402211, NoduleIId_MtrunA17Chr3g0118801, NoduleIId_MtrunA17Chr4g0010391, NoduleIId_MtrunA17Chr4g0077081, NoduleIId_MtrunA17Chr5g0399671, NoduleIId_MtrunA17Chr5g0399661, NoduleIId_MtrunA17Chr8g0383291, NoduleIId_MtrunA17Chr7g0275111, NoduleIIp_MtrunA17Chr5g0402211, NoduleIIp_MtrunA17Chr3g0118801, NoduleIIp_MtrunA17Chr4g0010391, NoduleIIp_MtrunA17Chr4g0077081, NoduleIIp_MtrunA17Chr5g0399671, NoduleIIp_MtrunA17Chr5g0399661, NoduleIIp_MtrunA17Chr8g0383291, NoduleIIp_MtrunA17Chr7g0275111, NoduleIZ_MtrunA17Chr5g0402211, NoduleIZ_MtrunA17Chr3g0118801, NoduleIZ_MtrunA17Chr4g0010391, NoduleIZ_MtrunA17Chr4g0077081, NoduleIZ_MtrunA17Chr5g0399671, NoduleIZ_MtrunA17Chr5g0399661, NoduleIZ_MtrunA17Chr8g0383291, NoduleIZ_MtrunA17Chr7g0275111, NoduleIII_MtrunA17Chr5g0402211, NoduleIII_MtrunA17Chr3g0118801, NoduleIII_MtrunA17Chr4g0010391, NoduleIII_MtrunA17Chr4g0077081, NoduleIII_MtrunA17Chr5g0399671, NoduleIII_MtrunA17Chr5g0399661, NoduleIII_MtrunA17Chr8g0383291, NoduleIII_MtrunA17Chr7g0275111